Propanoate metabolism in Gardnerella vaginalis
Subsystem of 2702.98 (emmamglass/bacterialvaginosis_interactions), a genome-scale metabolic model of Gardnerella vaginalis. It holds 5 reactions and 6 genes.
The model file names no subsystems; reactions are grouped by the subsystem or pathway that their identifiers have in BiGG, VMH, KEGG or MetaCyc, so a group may be only a fragment of its pathway.
Identifiers like gvh:HMPREF9231_0868 are KEGG genes, often of other species, which seem to stand in for this genome's matching genes.

1. Propane-1,2-diol:NAD+ oxidoreductase, EC 1.1.1.77
   1,2-Propanediol + NAD <-> NADH + L-Lactaldehyde + H+  (cytosol)
   Genes: gvh:HMPREF9231_0868

2. ATP:propanoate phosphotransferase, EC 2.7.2.1, 2.7.2.15
   Propionate + ATP <-> Propionyl phosphate + ADP  (cytosol)
   Genes: gvh:HMPREF9231_0976

3. PTAALT-RXN, EC 2.3.1.-, 2.3.1.222, 2.3.1.8
   Phosphate + Propionyl-CoA <-> CoA + Propionyl phosphate  (cytosol)
   Genes: gvh:HMPREF9231_0975

4. 2-Hydroxybutyrate:NAD+ oxidoreductase, EC 1.1.1.27
   2-Hydroxybutyrate + NAD <-> NADH + H+ + 2-Oxobutyrate  (cytosol)
   Genes: gvg:HMPREF0421_20527 or gva:HMPREF0424_0663

5. 2-Oxobutanoate formate lyase, EC 2.3.1.-, 2.3.1.54
   2-Oxobutyrate + CoA <-> Propionyl-CoA + Formate  (cytosol)
   Genes: gvg:HMPREF0421_20633

Genes: gvh:HMPREF9231_0868, gvg:HMPREF0421_20633, gvh:HMPREF9231_0976, gvg:HMPREF0421_20527, gva:HMPREF0424_0663, gvh:HMPREF9231_0975